One subsystem of AGORA2 Staphylococcus aureus subsp aureus CIGC341D, a genome-scale metabolic model of Staphylococcus aureus subsp aureus CIGC341D, version 2.01: 4 reactions and 3 genes.

1. Aminobutyraldehyde Dehydrogenase, EC 1.2.1.-, 1.2.1.19, 1.2.1.3
   4-Aminobutanal + H2O + NAD+ => 4-Aminobutanoate + 2 H+ + NADH  (cytosol)
   Genes: DH45_RS18420 or DH45_RS19090

2. 4-Aminobutyraldehyde:nad[c]+ oxidoreductase, EC 1.2.1.3
   4-Aminobutanal + H2O + NADP+ <=> 4-Aminobutanoate + 2 H+ + NADPH  (cytosol)
   Genes: DH45_RS19090 or DH45_RS18420

3. Aspartate 1-Decarboxylase, EC 4.1.1.11, 4.1.1.15
   L-aspartate + H+ => beta-alanine + CO2  (cytosol)
   Genes: 931456.3.463.peg

4. Beta-Aminopropion Aldehyde:NAD+ Oxidoreductase
   beta-Aminopropion aldehyde + H2O + NAD+ => beta-alanine + 2 H+ + NADH  (cytosol)
   Genes: DH45_RS18420 or DH45_RS19090

Subsystem: Beta-alanine metabolism